One subsystem of AGORA2 Staphylococcus epidermidis VCU144, a genome-scale metabolic model of Staphylococcus epidermidis VCU144, version 2.01: 25 reactions and 12 genes.

reaction | equation | compartment | EC | gene rule | PMID
Chorismate pyruvate lyase | chorismate -> 4-hydroxybenzoate + Pyruvate | cytosol | 4.1.3.40 | - | -
Hydroxybenzoate octaprenyltransferase | 4-hydroxybenzoate + all-trans-Octaprenyl diphosphate -> 3-Octaprenyl-4-hydroxybenzoate + Diphosphate | cytosol | 2.5.1.39 | - | -
Octaprenyl-hydroxybenzoate decarboxylase | 3-Octaprenyl-4-hydroxybenzoate + proton -> 2-Octaprenylphenol + Carbon dioxide | cytosol | 4.1.1.- | - | -
2-Octaprenylphenol hydroxylase (anaerobic) | 2-Octaprenylphenol + 2 ATP + 3 Water + Nicotinamide adenine dinucleotide -> 2-Octaprenyl-6-hydroxyphenol + 2 ADP + 3 proton + Nicotinamide adenine dinucleotide - reduced + 2 hydrogenphosphate | cytosol | - | - | -
2-octaprenyl-6-hydroxyphenol methylase | 2-Octaprenyl-6-hydroxyphenol + S-Adenosyl-L-methionine -> 2-Octaprenyl-6-methoxyphenol + S-Adenosyl-L-homocysteine + proton | cytosol | 2.1.1.222, 2.1.1.64 | - | -
2-octaprenyl-6-methoxyphenol hydroxylase (anaerobic) | 2-Octaprenyl-6-methoxyphenol + 2 ATP + 3 Water + Nicotinamide adenine dinucleotide -> 2-Octaprenyl-6-methoxy-1,4-benzoquinol + 2 ADP + 3 proton + Nicotinamide adenine dinucleotide - reduced + 2 hydrogenphosphate | cytosol | 1.14.13.- | - | -
2-Octaprenyl-6-methoxy-benzoquinol methylase | 2-Octaprenyl-6-methoxy-1,4-benzoquinol + S-Adenosyl-L-methionine -> 2-Octaprenyl-3-methyl-6-methoxy- 1,4-benzoquinol + S-Adenosyl-L-homocysteine + proton | cytosol | 2.1.1.201 | - | -
2-Octaprenyl-3-methyl-6-methoxy-1,4-benzoquinol hydroxylase (anaerobic) | 2-Octaprenyl-3-methyl-6-methoxy- 1,4-benzoquinol + 2 ATP + 3 Water + Nicotinamide adenine dinucleotide -> 2-Octaprenyl-3-methyl-5-hydroxy-6-methoxy-1,4-benzoquinol + 2 ADP + 3 proton + Nicotinamide adenine dinucleotide - reduced + 2 hydrogenphosphate | cytosol | 1.14.13.- | - | -
3-Dimethylubiquinonol 3-methyltransferase | 2-Octaprenyl-3-methyl-5-hydroxy-6-methoxy-1,4-benzoquinol + S-Adenosyl-L-methionine -> S-Adenosyl-L-homocysteine + proton + Ubiquinol-8 | cytosol | 2.1.1.64 | - | -
S-adenosylmethione,2-demthylmenaquinone methyltransferase (menaquinone 7) | S-Adenosyl-L-homocysteine + Menaquinol 7 + Nicotinamide adenine dinucleotide phosphate -> 2-Demethylmenaquinone 7 + S-Adenosyl-L-methionine + Nicotinamide adenine dinucleotide phosphate - reduced | cytosol | - | - | -
1,4-dihydroxy-2-naphthoate polyprenyltransferase | 2-Demethylmenaquinone 7 + Carbon dioxide + Nicotinamide adenine dinucleotide - reduced + Diphosphate -> 1,4-Dihydroxy-2-naphthoate + all-trans-Heptaprenyl diphosphate + Nicotinamide adenine dinucleotide | cytosol | 2.5.1.74 | - | -
1,4-dihydroxy-2-naphthoate octaprenyltransferase (EC 2.5.1.74) | 1,4-Dihydroxy-2-naphthoate + Phytyl diphosphate <-> Carbon dioxide + Demethylphylloquinone + proton + Diphosphate | cytosol | 2.5.1.74 | EQW00_RS08930 | -
1,4-dihydroxy-2-naphthoate octaprenyltransferase | 1,4-Dihydroxy-2-naphthoate + all-trans-Octaprenyl diphosphate -> 2-Demethylmenaquinone 8 + Carbon dioxide + proton + Diphosphate | cytosol | - | 904347.3.69.peg | -
S-adenosylmethione:2-demthylmenaquinone methyltransferase (menaquinone 8) | 2-Demethylmenaquinone 8 + S-Adenosyl-L-methionine <-> S-Adenosyl-L-homocysteine + proton + Menaquinone 8 | cytosol | - | 904347.3.1539.peg | -
1,4-dihydroxy-2-naphthoate octaprenyltransferase | 1,4-Dihydroxy-2-naphthoate + proton + all-trans-Octaprenyl diphosphate -> 2-Demethylmenaquinol 8 + Carbon dioxide + Diphosphate | cytosol | 2.5.1.74 | EQW00_RS08930 | -
S-adenosylmethione:2-demthylmenaquinole methyltransferase (menaquinone 8) | 2-Demethylmenaquinol 8 + S-Adenosyl-L-methionine -> S-Adenosyl-L-homocysteine + proton + Menaquinol 8 | cytosol | 2.1.1.163 | - | -
2 succinyl 6 hydroxy 2 4 cyclohexadiene 1 carboxylate synthase | 2-Oxoglutarate + proton + Isochorismate <-> 2-Succinyl-6-hydroxy-2,4-cyclohexadiene-1-carboxylate + Carbon dioxide + Pyruvate | cytosol | 4.2.99.20, 2.2.1.9 | - | -
O-succinylbenzoate-CoA synthase | 2-Succinyl-6-hydroxy-2,4-cyclohexadiene-1-carboxylate -> Water + o-Succinylbenzoate | cytosol | 4.2.1.- | 904347.3.1788.peg | -
o-succinylbenzoate-CoA ligase | ATP + Coenzyme A + o-Succinylbenzoate -> AMP + Diphosphate + O-Succinylbenzoyl-CoA | cytosol | 6.2.1.26 | 904347.3.1789.peg | -
1,4-dihydroxy-2-naphthoyl-CoA synthase | proton + O-Succinylbenzoyl-CoA -> 1,4-Dihydroxy-2-naphthoyl-CoA + Water | cytosol | - | SEVCU144_RS10750 | -
1,4-dihydroxy-2-naphthoyl-CoA hydrolase | 1,4-Dihydroxy-2-naphthoyl-CoA + Water -> Coenzyme A + 1,4-Dihydroxy-2-naphthoate + proton | cytosol | - | 904347.3.1053.peg | -
naphthoate synthase | O-Succinylbenzoyl-CoA -> Coenzyme A + 1,4-Dihydroxy-2-naphthoate | cytosol | 4.1.3.36 | 904347.3.65.peg | -
isochorismate synthase | chorismate <-> Isochorismate | cytosol | 5.4.99.6 | 904347.3.68.peg | -
2-succinyl-5-enolpyruvyl-6-hydroxy-3-cyclohexene-1-carboxylic-acid synthase | 2-Oxoglutarate + proton + Isochorismate -> 2-Succinyl-5-enolpyruvyl-6-hydroxy-3-cyclohexene-1-carboxylate + Carbon dioxide | cytosol | 2.2.1.9 | 904347.3.67.peg | -
2-succinyl-6-hydroxy-2,4-cyclohexadiene-1-carboxylate synthase | 2-Succinyl-5-enolpyruvyl-6-hydroxy-3-cyclohexene-1-carboxylate -> 2-Succinyl-6-hydroxy-2,4-cyclohexadiene-1-carboxylate + Pyruvate | cytosol | 4.2.99.20 | 904347.3.66.peg or 904347.3.1748.peg | -

Subsystem: Ubiquinone and other terpenoid-quinone biosynthesis